Shigella dysenteriae Sd197_GCF_000012005.1.seed (wupeng1998/PEAR): Porphyrin and chlorophyll metabolism
Organism: Shigella dysenteriae Sd197
24 reactions and 17 genes.
The model file names no subsystems; reactions are grouped by the subsystem or pathway that their identifiers have in BiGG, VMH, KEGG or MetaCyc, so a group may be only a fragment of its pathway.

- 4 H+ + UroporphyrinogenI → 4 CO2 + CoproporphyrinogenI in the cytosol. Uroporphyrinogen I carboxy-lyase (EC 4.1.1.37), encoded by WP_000137655.1.
- ATP + H+ + Cob(I)yrinate diamide → Triphosphate + Adenosyl cobyrinate diamide in the cytosol. ATP:cob(I)yrinic acid-a,c-diamide Cobeta-adenosyltransferase (EC 2.5.1.17), encoded by WP_001278902.1.
- 2 5-Aminolevulinate → 2 H2O + H+ + Porphobilinogen in the cytosol. 5-aminolevulinate hydro-lyase (adding 5-aminolevulinate and cyclizing; porphobilinogen-forming) (EC 4.2.1.24), encoded by hemB [WP_001295337.1].
- H2O + 4 Porphobilinogen → 4 NH3 + Hydroxymethylbilane in the cytosol. porphobilinogen:(4-[2-carboxyethyl]-3-[carboxymethyl]pyrrol-2-yl)methyltransferase (hydrolysing) (EC 2.5.1.61, 4.3.1.8), encoded by WP_038814389.1.
- Hydroxymethylbilane ⇌ H2O + UroporphyrinogenIII in the cytosol. Hydroxymethylbilane hydro-lyase(cyclizing) (EC 4.2.1.75), encoded by WP_000026074.1.
- 4 H+ + UroporphyrinogenIII → 4 CO2 + CoproporphyrinogenIII in the cytosol. Uroporphyrinogen-III carboxy-lyase (EC 4.1.1.37), encoded by WP_000137655.1.
- 2 S-Adenosyl-L-methionine + CoproporphyrinogenIII → 2 CO2 + 2 L-Methionine + ProtoporphyrinogenIX + 2 5'-Deoxyadenosine in the cytosol. coproporphyrinogen-III:S-adenosyl-L-methionine oxidoreductase(decarboxylating) (EC 1.3.98.3, 1.3.99.22), encoded by WP_000116102.1.
- O2 + 2 H+ + CoproporphyrinogenIII → 2 H2O + 2 CO2 + ProtoporphyrinogenIX in the cytosol. Coproporphyrinogen:oxygen oxidoreductase(decarboxylating) (EC 1.3.3.3), encoded by WP_000801385.1.
- NAD + Precorrin 2 ⇌ NADH + 2 H+ + Sirohydrochlorin in the cytosol. S-Adenosyl-L-methionine:uroporphyrin-III C-methyltransferase (EC 1.3.1.76), encoded by WP_000349853.1.
- 2 H+ + Siroheme ⇌ Sirohydrochlorin + Fe2+ in the cytosol. S-Adenosyl-L-methionine:uroporphyrin-III C-methyltransferase (EC 4.99.1.4), encoded by WP_000349853.1.
- O2 + 4 H+ + 4 Fe2+ → 2 H2O + 4 fe3 in the cytosol. Fe(II):oxygen oxidoreductase (EC 1.16.3.1), encoded by WP_000675526.1.
- Protoporphyrin + Fe2+ ⇌ Heme + 2 H+ in the cytosol. protoheme ferro-lyase (protoporphyrin-forming) (EC 4.99.1.1), encoded by WP_001250132.1.
- 5-Aminolevulinate ⇌ L-Glutamate1-semialdehyde in the cytosol. (S)-4-Amino-5-oxopentanoate 4,5-aminomutase (EC 5.4.3.8), encoded by WP_000045322.1.
- NADPH + H+ + L-Glutamyl-tRNA-Glu ⇌ NADP + L-Glutamate1-semialdehyde + tRNA-Glu in the cytosol. L-glutamate-semialdehyde: NADP+ oxidoreductase(L-glutamyl-tRNA(Glu)-forming) (EC 1.2.1.70), encoded by WP_005023559.1.
- ATP + L-Glutamate + tRNA-Glu → PPi + AMP + H+ + L-Glutamyl-tRNA-Glu in the cytosol. L-Glutamate:tRNA(Glu) ligase (AMP-forming) (EC 6.1.1.17, 6.1.1.24), encoded by WP_000695636.1.
- ATP + H+ + Cobinamide → Triphosphate + Adenosyl cobinamide in the cytosol. ATP:cobinamide Cobeta-adenosyltransferase (EC 2.5.1.17), encoded by WP_001278902.1.
- ATP + Adenosyl cobinamide → ADP + H+ + Adenosyl cobinamide phosphate in the cytosol. Adenosyl cobinamide kinase (EC 2.7.1.156), encoded by WP_000973159.1 or WP_001116572.1.
- GTP + Adenosyl cobinamide phosphate → PPi + H+ + Adenosylcobinamide-GDP in the cytosol. Adenosyl cobinamide phosphate guanyltransferase (EC 2.7.7.62), encoded by WP_000973159.1.
- alpha-Ribazole + Adenosylcobinamide-GDP ⇌ H+ + GMP + Calomide in the cytosol. Adenosylcobalamin 5'-phosphate synthase (EC 2.7.8.26), encoded by WP_005021725.1.
- GTP + Adenosyl cobinamide → GDP + H+ + Adenosyl cobinamide phosphate in the cytosol. rxn04413 (EC 2.7.1.156), encoded by WP_000973159.1 or WP_001116572.1.
- ATP + Cbl → Calomide + Triphosphate in the cytosol. ATP:cob(I)alamin Co-beta-adenosyltransferase (EC 2.5.1.17), encoded by WP_001278902.1.
- Nicotinate ribonucleotide + Dimethylbenzimidazole ⇌ H+ + Niacin + alpha-Ribazole 5'-phosphate in the cytosol. Nicotinate-nucleotide:dimethylbenzimidazole phospho-D-ribosyltransferase (EC 2.4.2.21), encoded by WP_001193813.1.
- H2O + alpha-Ribazole 5'-phosphate → Phosphate + alpha-Ribazole in the cytosol. alpha-ribazole 5-phosphate phosphatase (EC 3.1.3.73), no gene assigned.
- NAD + 7(1)-Hydroxychlorophyll a → NADH + H+ + Chlorophyll b in the cytosol. 7(1)-hydroxychlorophyll-a:NAD+ oxidoreductase (EC 1.1.1.294), no gene assigned.

Genes: WP_000137655.1, WP_038814389.1, WP_000026074.1, WP_001278902.1, WP_000695636.1, hemB, WP_000349853.1, WP_000973159.1, WP_001116572.1, WP_000045322.1, WP_000116102.1, WP_000801385.1, WP_005021725.1, WP_000675526.1, WP_001193813.1, WP_005023559.1, WP_001250132.1